# Cardiolipin Biosynthesis CL(i-12:0/i-18:0/18:2(9Z,11Z)/i-22:0) (SMP0053017, PW053925)

Organism: Homo sapiens
Category: Disease

## Description
Cardiolipin (CL) is an important component of the inner mitochondrial membrane where it constitutes about 20% of the total lipid composition. It is essential for the optimal function of numerous enzymes that are involved in mitochondrial energy metabolism. (Wikipedia) Cardiolipin biosynthesis occurs mainly in the mitochondria, but there also exists an alternative synthesis route for CDP-diacylglycerol that takes place in the endoplasmic reticulum. This second route may supplement this pathway. All membrane-localized enzymes are coloured dark green in the image. First, dihydroxyacetone phosphate (or glycerone phosphate) from glycolysis is used by the cytosolic enzyme glycerol-3-phosphate dehydrogenase [NAD(+)] to synthesize sn-glycerol 3-phosphate. Second, the mitochondrial outer membrane enzyme glycerol-3-phosphate acyltransferase esterifies an acyl-group to the sn-1 position of sn-glycerol 3-phosphate to form 1-acyl-sn-glycerol 3-phosphate (lysophosphatidic acid or LPA). Third, the enzyme 1-acyl-sn-glycerol-3-phosphate acyltransferase converts LPA into phosphatidic acid (PA or 1,2-diacyl-sn-glycerol 3-phosphate) by esterifying an acyl-group to the sn-2 position of the glycerol backbone. PA is then transferred to the inner mitochondrial membrane to continue cardiolipin synthesis. Fourth, magnesium-dependent phosphatidate cytidylyltransferase catalyzes the conversion of PA into CDP-diacylglycerol. Fifth, CDP-diacylglycerol--glycerol-3-phosphate 3-phosphatidyltransferase synthesizes phosphatidylglycerophosphate (PGP). Sixth, phosphatidylglycerophosphatase and protein-tyrosine phosphatase dephosphorylates PGP to form phosphatidylglycerol (PG). Last, cardiolipin synthase catalyzes the synthesis of cardiolipin by transferring a phosphatidyl group from a second CDP-diacylglycerol to PG. It requires a divalent metal cation cofactor. Newly synthesized cardiolipins undergo remodeling, a process carried out by the enzyme tafazzin. A mutated tafazzin gene disrupts this post-synthetic remodeling and causes Barth syndrome (BTHS), an X-linked human disease (PMID: 16973164). BTHS patients seem to lack acyl specificity and consequently, many potential cardiolipin species can exist (PMID: 16226238).

## Reactions
1. NADH + Dihydroxyacetone phosphate + Hydrogen Ion => NAD + Glycerol 3-phosphate; catalysed by Glycerol-3-phosphate dehydrogenase [NAD(+)], cytoplasmic (GPD1)
2. Isododecanoyl-CoA + Glycerol 3-phosphate => Coenzyme A + LPA(i-12:0/0:0); catalysed by Glycerol-3-phosphate acyltransferase 1, mitochondrial (GPAM)
3. LPA(i-12:0/0:0) + Isooctadecanoyl-CoA => Coenzyme A + PA(i-12:0/i-18:0); catalysed by 1-acyl-sn-glycerol-3-phosphate acyltransferase epsilon (AGPAT5)
4. Cytidine triphosphate + PA(i-12:0/i-18:0) => CDP-DG(i-12:0/i-18:0) + Pyrophosphate; catalysed by Phosphatidate cytidylyltransferase 2 (CDS2); EC 2.7.7.41
5. CDP-DG(i-12:0/i-18:0) + Glycerol 3-phosphate => Cytidine monophosphate + PGP(i-12:0/i-18:0); catalysed by CDP-diacylglycerol--glycerol-3-phosphate 3-phosphatidyltransferase, mitochondrial (PGS1); EC 2.7.8.5
6. Water + PGP(i-12:0/i-18:0) => PG(i-12:0/i-18:0) + Phosphate; catalysed by Phosphatidylglycerophosphatase and protein-tyrosine phosphatase 1 (PTPMT1)
7. CDP-DG(18:2(9Z,11Z)/i-22:0) + PG(i-12:0/i-18:0) => Cytidine monophosphate + CL(i-12:0/i-18:0/18:2(9Z,11Z)/i-22:0); catalysed by Cardiolipin synthase (CRLS1)

## Linked pathways
Glycolysis via Dihydroxyacetone phosphate

## Proteins
Phosphatidate cytidylyltransferase 2 (CDS2, O95674); Cardiolipin synthase (CRLS1, Q9UJA2); CDP-diacylglycerol--glycerol-3-phosphate 3-phosphatidyltransferase, mitochondrial (PGS1, Q32NB8); Glycerol-3-phosphate acyltransferase 1, mitochondrial (GPAM, Q9HCL2); Glycerol-3-phosphate dehydrogenase [NAD(+)], cytoplasmic (GPD1, P21695); Phosphatidylglycerophosphatase and protein-tyrosine phosphatase 1 (PTPMT1, Q8WUK0); 1-acyl-sn-glycerol-3-phosphate acyltransferase epsilon (AGPAT5, Q9NUQ2)

## Metabolites
CDP-DG(18:2(9Z,11Z)/i-22:0); CDP-DG(i-12:0/i-18:0); CL(i-12:0/i-18:0/18:2(9Z,11Z)/i-22:0); Coenzyme A; Cytidine monophosphate; Cytidine triphosphate; Dihydroxyacetone phosphate; Glycerol 3-phosphate; Hydrogen Ion; Isododecanoyl-CoA; Isooctadecanoyl-CoA; LPA(i-12:0/0:0); NAD; NADH; PA(i-12:0/i-18:0); PG(i-12:0/i-18:0); PGP(i-12:0/i-18:0); Phosphate; Pyrophosphate; Water

## References
PMID 16678169, PMID 21173190, PMID 22409430, PMID 18238778, PMID 16460752, PMID 24549054, PMID 7772607, PMID 14702039, PMID 17974005